One subsystem of AGORA2 Bacillus cereus MC67, a genome-scale metabolic model of Bacillus cereus MC67, version 2.01: 3 reactions and 3 genes.

- 3-Hydroxy-OPC4-CoA + NAD+ <=> 3-Oxo-OPC4-CoA + H+ + NADH in the cytosol. 3-Hydroxy-OPC4-CoA :NAD+ Oxidoreductase, encoded by II3_RS22570 or II3_RS13185 or WP_002159981.1.
- 3-Hydroxy-OPC6-CoA + NAD+ <=> 3-Oxo-OPC6-CoA + H+ + NADH in the cytosol. 3-Hydroxy-OPC6-CoA:NAD+ Oxidoreductase, encoded by II3_RS22570 or WP_002159981.1 or II3_RS13185.
- 3-Hydroxy-OPC8-CoA + NAD+ <=> 3-Oxo-OPC8-CoA + H+ + NADH in the cytosol. 3-Hydroxy-OPC8-CoA:NAD+ Oxidoreductase, encoded by II3_RS22570 or WP_002159981.1 or II3_RS13185.

Genes: II3_RS22570, II3_RS13185, WP_002159981.1

Subsystem: Fatty acid biosynthesis